Lysine degradation - Brucella suis ZW043
KEGG pathway bsw00310
Organism: Brucella suis ZW043 (Prokaryotes > Bacteria > Alphaproteobacteria > Brucella)
The steps and any description are KEGG's general ones. This genome's genes are matched to them by orthology.
Class: Metabolism > Amino acid metabolism

Reactions
5-Oxopentanoate <=> Glutarate. 5-Oxopentanoate + NAD+ + H2O <=> Glutarate + NADH + H+ (R02401, EC 1.2.1.20). Catalysed by succinate-semialdehyde dehydrogenase / glutarate-semialdehyde dehydrogenase: IY71_16355, IY71_07765, IY71_13065, gabD (IY71_08100).
(S)-2-Hydroxyglutarate => 2-Oxoglutarate. (S)-2-Hydroxyglutarate + Quinone <=> 2-Oxoglutarate + Hydroquinone (R12217, EC 1.1.5.13). Catalysed by (S)-2-hydroxyglutarate dehydrogenase: IY71_16020.
Glutarate => Glutaryl-CoA. Glutarate + Succinyl-CoA <=> Glutaryl-CoA + Succinate (R13035, EC 2.8.3.-). Catalysed by glutaryl-CoA transferase: IY71_05410, IY71_05405, IY71_12190.
Glutaryl-CoA => Crotonoyl-CoA. Glutaryl-CoA + Electron-transferring flavoprotein <=> Crotonoyl-CoA + Reduced electron-transferring flavoprotein + CO2 (R02488, EC 1.3.8.6). Catalysed by glutaryl-CoA dehydrogenase: IY71_05415.
Crotonoyl-CoA => (S)-3-Hydroxybutanoyl-CoA. (S)-3-Hydroxybutanoyl-CoA <=> Crotonoyl-CoA + H2O (R03026, EC 4.2.1.17). Catalysed by enoyl-CoA hydratase: IY71_11005, IY71_10200, IY71_07820, IY71_12180, IY71_16410; 3-hydroxyacyl-CoA dehydrogenase / enoyl-CoA hydratase / 3-hydroxybutyryl-CoA epimerase: IY71_14975.
(S)-3-Hydroxybutanoyl-CoA <=> Acetoacetyl-CoA. (S)-3-Hydroxybutanoyl-CoA + NAD+ <=> Acetoacetyl-CoA + NADH + H+ (R01975, EC 1.1.1.35). Catalysed by 3-hydroxyacyl-CoA dehydrogenase / enoyl-CoA hydratase / 3-hydroxybutyryl-CoA epimerase: IY71_14975.
Acetoacetyl-CoA => Acetyl-CoA. 2 Acetyl-CoA <=> CoA + Acetoacetyl-CoA (R00238, EC 2.3.1.9). Catalysed by acetyl-CoA C-acetyltransferase: IY71_14980, IY71_08690, IY71_13325.
D-Lysine <=> 6-Amino-2-oxohexanoate (R13034). Catalysed by D-lysine oxidase: IY71_00465, IY71_14205.
Delta1-Piperideine-2-carboxylate => L-Pipecolate. L-Pipecolate + NADP+ <=> Delta1-Piperideine-2-carboxylate + NADPH + H+ (R02203, EC 1.5.1.21). Catalysed by delta1-piperideine-2-carboxylate reductase: IY71_12275.
L-Pipecolate => (S)-2,3,4,5-Tetrahydropyridine-2-carboxylate. (S)-2,3,4,5-Tetrahydropyridine-2-carboxylate <=> L-Pipecolate (R08414). Catalysed by L-pipecolate oxidase: IY71_15510.
L-2-Aminoadipate 6-semialdehyde <=> L-2-Aminoadipate (R13037). Catalysed by L-aminoadipate-semialdehyde dehydrogenase: IY71_15525.
2-Oxoadipate => (R)-2-Hydroxyglutarate. 2-Oxoadipate + Oxygen <=> (R)-2-Hydroxyglutarate + CO2 (R13011, EC 1.13.11.93). Catalysed by 2-oxoadipate dioxygenase/decarboxylase: IY71_15520.
[Dihydrolipoyllysine-residue succinyltransferase] S-glutaryldihydrolipoyllysine => Glutaryl-CoA. Glutaryl-CoA + Enzyme N6-(dihydrolipoyl)lysine <=> CoA + [Dihydrolipoyllysine-residue succinyltransferase] S-glutaryldihydrolipoyllysine (R02571, EC 2.3.1.61). Catalysed by 2-oxoglutarate dehydrogenase E2 component (dihydrolipoamide succinyltransferase): IY71_09435.
Enzyme N6-(dihydrolipoyl)lysine => Enzyme N6-(lipoyl)lysine. Enzyme N6-(dihydrolipoyl)lysine + NAD+ <=> Enzyme N6-(lipoyl)lysine + NADH + H+ (R07618, EC 1.8.1.4). Catalysed by dihydrolipoyl dehydrogenase: IY71_09415, IY71_05600, IY71_13685.
D-Lysine <=> 6-Amino-2-oxohexanoate. D-Lysine + 2-Oxo acid <=> 6-Amino-2-oxohexanoate + D-Amino acid (R02851, EC 2.6.1.21). Catalysed by D-alanine transaminase: IY71_15660.
4-Trimethylammoniobutanal => 4-Trimethylammoniobutanoate. 4-Trimethylammoniobutanal + NAD+ + H2O <=> 4-Trimethylammoniobutanoate + NADH + H+ (R03283, EC 1.2.1.3). Catalysed by aldehyde dehydrogenase (NAD+): IY71_14405, IY71_16070.
